MQL6-NADH-OXIDO in an organism or community that the file does not name
Subsystem of L_lactis_310 (DriesClose/Validation-PaRMMoSaHN), a genome-scale metabolic model of an organism or community that the file does not name. It holds 9 reactions and 2 genes.

reaction | equation | compartment | EC | gene rule | PMID
rxn05747_c0: quinone reductase | H+ + NADH + Menaquinone 7 → NAD + mql7 | cytosol | 7.1.1.2, 1.6.5.3 | MAHDIM_00650 or MAHDIM_02340 | -
rxn07251_c0: NADH:quinone oxidoreductase | H+ + NADH + Chinone → NAD + Quinol | cytosol | 1.6.5.2 | MAHDIM_00650 | -
rxn08976_c0: quinone reductase | H+ + NADH + 2-Demethylmenaquinone 8 → NAD + 2-Demethylmenaquinol 8 | cytosol | 7.1.1.2, 1.6.5.3 | MAHDIM_00650 or MAHDIM_02340 | -
rxn08977_c0: quinone reductase | H+ + NADPH + Ubiquinone-8 → NADP + Ubiquinol-8 | cytosol | 1.6.5.2 | MAHDIM_00650 | -
rxn08979_c0: quinone reductase | H+ + NADPH + 2-Demethylmenaquinone 8 → NADP + 2-Demethylmenaquinol 8 | cytosol | 1.6.5.2 | MAHDIM_00650 | -
rxn10995_c0: quinone reductase | H+ + NADPH + Menaquinone6 → NADP + Menaquinol6 | cytosol | 1.6.5.2 | MAHDIM_00650 | -
rxn36796_c0: quinone reductase | H+ + NADPH + 2-demethylmenaquinone-6 → NADP + 2-[(2E,6E,10E,14E,18E)-3,7,11,15,19,23-hexamethyltetracosa-2,6,10,14,18,22-hexaen-1-yl]naphthalene-1,4-diol | cytosol | 1.6.5.2 | MAHDIM_00650 | -
rxn36797_c0: quinone reductase | H+ + NADH + 2-demethylmenaquinone-6 → NAD + 2-[(2E,6E,10E,14E,18E)-3,7,11,15,19,23-hexamethyltetracosa-2,6,10,14,18,22-hexaen-1-yl]naphthalene-1,4-diol | cytosol | 1.6.5.2 | MAHDIM_00650 | -
rxn36810_c0: quinone reductase | H+ + NADH + Menaquinone6 → NAD + Menaquinol6 | cytosol | 1.6.5.2 | MAHDIM_00650 | -